Pathway: Fatty acid metabolism - Metallosphaera sedula MJ1HA
KEGG pathway memj01212
Organism: Metallosphaera sedula MJ1HA (Prokaryotes > Archaea > Thermoproteota > Metallosphaera)
Genes are placed on KEGG's reference pathway by orthology. The organism may not use every step.
Class: Pathway map

[Reactions]
* Acetoacetyl-[acp] => (3R)-3-Hydroxybutanoyl-[acyl-carrier protein]. (3R)-3-Hydroxybutanoyl-[acyl-carrier protein] + NADP+ <=> Acetoacetyl-[acp] + NADPH + H+ (R04533, EC 1.1.1.100). Catalysed by 3-oxoacyl-[acyl-carrier protein] reductase: MJ1HA_0438, MJ1HA_1101, MJ1HA_1385, MJ1HA_2007, MJ1HA_2342.
* 3-Oxohexanoyl-[acp] => (3R)-3-Hydroxyhexanoyl-[acyl-carrier protein]. (3R)-3-Hydroxyhexanoyl-[acyl-carrier protein] + NADP+ <=> 3-Oxohexanoyl-[acp] + NADPH + H+ (R04953, EC 1.1.1.100). Catalysed by 3-oxoacyl-[acyl-carrier protein] reductase: MJ1HA_0438, MJ1HA_1101, MJ1HA_1385, MJ1HA_2007, MJ1HA_2342.
* 3-Oxooctanoyl-[acp] => (3R)-3-Hydroxyoctanoyl-[acyl-carrier protein]. (3R)-3-Hydroxyoctanoyl-[acyl-carrier protein] + NADP+ <=> 3-Oxooctanoyl-[acp] + NADPH + H+ (R04536, EC 1.1.1.100). Catalysed by 3-oxoacyl-[acyl-carrier protein] reductase: MJ1HA_0438, MJ1HA_1101, MJ1HA_1385, MJ1HA_2007, MJ1HA_2342.
* 3-Oxodecanoyl-[acp] => (3R)-3-Hydroxydecanoyl-[acyl-carrier protein]. (3R)-3-Hydroxydecanoyl-[acyl-carrier protein] + NADP+ <=> 3-Oxodecanoyl-[acp] + NADPH (R04534, EC 1.1.1.100). Catalysed by 3-oxoacyl-[acyl-carrier protein] reductase: MJ1HA_0438, MJ1HA_1101, MJ1HA_1385, MJ1HA_2007, MJ1HA_2342.
* 3-Oxododecanoyl-[acp] => (3R)-3-Hydroxydodecanoyl-[acyl-carrier protein]. (3R)-3-Hydroxydodecanoyl-[acyl-carrier protein] + NADP+ <=> 3-Oxododecanoyl-[acp] + NADPH + H+ (R04964, EC 1.1.1.100). Catalysed by 3-oxoacyl-[acyl-carrier protein] reductase: MJ1HA_0438, MJ1HA_1101, MJ1HA_1385, MJ1HA_2007, MJ1HA_2342.
* 3-Oxotetradecanoyl-[acp] => (3R)-3-Hydroxytetradecanoyl-[acyl-carrier protein]. (3R)-3-Hydroxytetradecanoyl-[acyl-carrier protein] + NADP+ <=> 3-Oxotetradecanoyl-[acp] + NADPH + H+ (R04566, EC 1.1.1.100). Catalysed by 3-oxoacyl-[acyl-carrier protein] reductase: MJ1HA_0438, MJ1HA_1101, MJ1HA_1385, MJ1HA_2007, MJ1HA_2342.
* 3-Oxohexadecanoyl-[acp] => (3R)-3-Hydroxypalmitoyl-[acyl-carrier protein]. (3R)-3-Hydroxypalmitoyl-[acyl-carrier protein] + NADP+ <=> 3-Oxohexadecanoyl-[acp] + NADPH + H+ (R04543, EC 1.1.1.100). Catalysed by 3-oxoacyl-[acyl-carrier protein] reductase: MJ1HA_0438, MJ1HA_1101, MJ1HA_1385, MJ1HA_2007, MJ1HA_2342.
* Palmitoyl-CoA => trans-Hexadec-2-enoyl-CoA. Palmitoyl-CoA + FAD <=> trans-Hexadec-2-enoyl-CoA + FADH2 (R01279, EC 1.3.8.7). Catalysed by acyl-CoA dehydrogenase: MJ1HA_1380.
* trans-Hexadec-2-enoyl-CoA <=> (S)-3-Hydroxyhexadecanoyl-CoA. (S)-3-Hydroxyhexadecanoyl-CoA <=> trans-Hexadec-2-enoyl-CoA + H2O (R04738, EC 4.2.1.17). Catalysed by enoyl-CoA hydratase: MJ1HA_0478.
* Tetradecanoyl-CoA => trans-Tetradec-2-enoyl-CoA. Tetradecanoyl-CoA + FAD <=> trans-Tetradec-2-enoyl-CoA + FADH2 (R03990, EC 1.3.8.7). Catalysed by acyl-CoA dehydrogenase: MJ1HA_1380.
* trans-Tetradec-2-enoyl-CoA <=> (S)-3-Hydroxytetradecanoyl-CoA. (S)-3-Hydroxytetradecanoyl-CoA <=> trans-Tetradec-2-enoyl-CoA + H2O (R04740, EC 4.2.1.17). Catalysed by enoyl-CoA hydratase: MJ1HA_0478.
* Lauroyl-CoA => 2-trans-Dodecenoyl-CoA. Lauroyl-CoA + FAD <=> 2-trans-Dodecenoyl-CoA + FADH2 (R03857, EC 1.3.8.7). Catalysed by acyl-CoA dehydrogenase: MJ1HA_1380.
* 2-trans-Dodecenoyl-CoA <=> (S)-3-Hydroxydodecanoyl-CoA. (S)-3-Hydroxydodecanoyl-CoA <=> 2-trans-Dodecenoyl-CoA + H2O (R04170, EC 4.2.1.17). Catalysed by enoyl-CoA hydratase: MJ1HA_0478.
* Decanoyl-CoA => trans-Dec-2-enoyl-CoA. Decanoyl-CoA + FAD <=> trans-Dec-2-enoyl-CoA + FADH2 (R04754, EC 1.3.8.7). Catalysed by acyl-CoA dehydrogenase: MJ1HA_1380.
* trans-Dec-2-enoyl-CoA <=> (S)-Hydroxydecanoyl-CoA. (S)-Hydroxydecanoyl-CoA <=> trans-Dec-2-enoyl-CoA + H2O (R04744, EC 4.2.1.17). Catalysed by enoyl-CoA hydratase: MJ1HA_0478.
* Octanoyl-CoA => trans-Oct-2-enoyl-CoA. Octanoyl-CoA + FAD <=> trans-Oct-2-enoyl-CoA + FADH2 (R03777, EC 1.3.8.7). Catalysed by acyl-CoA dehydrogenase: MJ1HA_1380.
* trans-Oct-2-enoyl-CoA <=> (S)-3-Hydroxyoctanoyl-CoA. (S)-3-Hydroxyoctanoyl-CoA <=> trans-Oct-2-enoyl-CoA + H2O (R04746, EC 4.2.1.17). Catalysed by enoyl-CoA hydratase: MJ1HA_0478.
* Hexanoyl-CoA => trans-Hex-2-enoyl-CoA. Hexanoyl-CoA + FAD <=> trans-Hex-2-enoyl-CoA + FADH2 (R04751, EC 1.3.8.1, 1.3.8.7). Catalysed by butyryl-CoA dehydrogenase: MJ1HA_2358; acyl-CoA dehydrogenase: MJ1HA_1380.
* trans-Hex-2-enoyl-CoA <=> (S)-Hydroxyhexanoyl-CoA. (S)-Hydroxyhexanoyl-CoA <=> trans-Hex-2-enoyl-CoA + H2O (R04749, EC 4.2.1.17). Catalysed by enoyl-CoA hydratase: MJ1HA_0478.
* 3-Oxohexanoyl-CoA <=> Butanoyl-CoA + Acetyl-CoA. Acetyl-CoA + Butanoyl-CoA <=> CoA + 3-Oxohexanoyl-CoA (R01177, EC 2.3.1.9). Catalysed by acetyl-CoA C-acetyltransferase: MJ1HA_0357, MJ1HA_0358, MJ1HA_0480, MJ1HA_0490, MJ1HA_0766, MJ1HA_1495, MJ1HA_1874.
* Butanoyl-CoA <=> Crotonoyl-CoA. Butanoyl-CoA + FAD <=> FADH2 + Crotonoyl-CoA (R01175, EC 1.3.8.1, 1.3.8.7). Catalysed by butyryl-CoA dehydrogenase: MJ1HA_2358; acyl-CoA dehydrogenase: MJ1HA_1380.
* Crotonoyl-CoA <=> (S)-3-Hydroxybutanoyl-CoA. (S)-3-Hydroxybutanoyl-CoA <=> Crotonoyl-CoA + H2O (R03026, EC 4.2.1.17). Catalysed by enoyl-CoA hydratase: MJ1HA_0478.
* Acetoacetyl-CoA <=> Acetyl-CoA. 2 Acetyl-CoA <=> CoA + Acetoacetyl-CoA (R00238, EC 2.3.1.9). Catalysed by acetyl-CoA C-acetyltransferase: MJ1HA_0357, MJ1HA_0358, MJ1HA_0480, MJ1HA_0490, MJ1HA_0766, MJ1HA_1495, MJ1HA_1874.
* Hexadecanoic acid => Palmitoyl-CoA. ATP + Hexadecanoic acid + CoA <=> AMP + Palmitoyl-CoA + Diphosphate (R01280, EC 6.2.1.3). Catalysed by long-chain-fatty-acid---CoA ligase: MJ1HA_1109, MJ1HA_1840.
* 3-Oxostearoyl-[acp] => (3R)-3-Hydroxyoctadecanoyl-[acyl-carrier protein]. 3-Oxostearoyl-[acp] + NADPH + H+ <=> (3R)-3-Hydroxyoctadecanoyl-[acyl-carrier protein] + NADP+ (R07763, EC 1.1.1.100). Catalysed by 3-oxoacyl-[acyl-carrier protein] reductase: MJ1HA_0438, MJ1HA_1101, MJ1HA_1385, MJ1HA_2007, MJ1HA_2342.

[Modules complete in this genome]
* beta-Oxidation, acyl-CoA synthesis (M00086)
